One subsystem of Bordetella_SEED_model (cristalzucsd/Achromobacter_xylosoxidans), a genome-scale metabolic model of Achromobacter: 5 reactions and 3 genes.
The model file names no subsystems; reactions are grouped by the subsystem or pathway that their identifiers have in BiGG, VMH, KEGG or MetaCyc, so a group may be only a fragment of its pathway.

reaction | equation | compartment | EC | gene rule | PMID
Geranylgeranyl diphosphate geranylgeranyl diphosphate geranylgeranyltransferase | 2 Geranylgeranyl diphosphate → PPi + H+ + Prephytoene diphosphate | cytosol_0 | 2.5.1.32, 2.5.1.99 | fig or 222.273.peg.4020 | -
prephytoene diphosphate geranylgeranyl diphosphate geranylgeranyltransferase | Prephytoene diphosphate → PPi + H+ + 15-cis-Phytoene | cytosol_0 | 2.5.1.32 | fig or 222.273.peg.4020 | -
prephytoene diphosphate geranylgeranyl diphosphate geranylgeranyltransferase | Prephytoene diphosphate → PPi + H+ + Phytoene | cytosol_0 | 2.5.1.32 | fig or 222.273.peg.4020 | -
violaxanthin neoxanthin isomerase epoxide opening | Violaxanthin ⇌ Neoxanthin | cytosol_0 | 5.3.99.9 | fig or 222.273.peg.5688 | -
violaxanthin neoxanthin isomerase epoxide opening | 9'-cis-Neoxanthin ⇌ 9-cis-Violaxanthin | cytosol_0 | 5.3.99.9 | fig or 222.273.peg.5688 | -

Subsystem: Carotenoid biosynthesis